A KEGG organism pathway
Organism: Halobacillus litoralis (Prokaryotes > Bacteria > Bacilli > Halobacillus) (part 2 of 2)
The steps and any description are KEGG's general ones. This genome's genes are matched to them by orthology.

[Reaction sequence 14 (genes listed for only part of it)]
1) Cob(II)yrinate a,c diamide => Adenosyl cobyrinate a,c diamide. 2 ATP + 2 Cob(II)yrinate a,c diamide + [Reduced NADPH---hemoprotein reductase] <=> 2 Triphosphate + 2 Adenosyl cobyrinate a,c diamide + [Oxidized NADPH---hemoprotein reductase] (R12184, EC 2.5.1.17). Catalysed by cob(I)alamin adenosyltransferase: HLI_06200, HLI_08670.
2) Adenosyl cobyrinate a,c diamide => Adenosyl cobyrinate hexaamide. Adenosyl cobyrinate a,c diamide + 4 L-Glutamine + 4 ATP + 4 H2O <=> Adenosyl cobyrinate hexaamide + 4 L-Glutamate + 4 Orthophosphate + 4 ADP (R05225, EC 6.3.5.10). Catalysed by adenosylcobyric acid synthase: HLI_08690.
3) Adenosyl cobyrinate hexaamide => Adenosyl cobinamide. ATP + Adenosyl cobyrinate hexaamide + (R)-1-Aminopropan-2-ol <=> ADP + Orthophosphate + Adenosyl cobinamide (R07302, EC 6.3.1.10). Catalysed by adenosylcobinamide-phosphate synthase: cobD (HLI_08705).
4) Adenosyl cobinamide => Adenosyl cobinamide phosphate. Adenosyl cobinamide + ATP <=> Adenosyl cobinamide phosphate + ADP (R05221, EC 2.7.1.156). Catalysed by adenosylcobinamide kinase / adenosylcobinamide-phosphate guanylyltransferase: HLI_08675, HLI_08695. Alternatively: Adenosyl cobinamide + GTP <=> Adenosyl cobinamide phosphate + GDP (R06558, EC 2.7.1.156). Catalysed by adenosylcobinamide kinase / adenosylcobinamide-phosphate guanylyltransferase: HLI_08675, HLI_08695.
* Alternative to steps 3-4: Adenosyl cobyrinate hexaamide => Adenosyl cobinamide phosphate. Adenosyl cobyrinate hexaamide + D-1-Aminopropan-2-ol O-phosphate + ATP <=> Adenosyl cobinamide phosphate + ADP + Orthophosphate (R06529, EC 6.3.1.10). Catalysed by adenosylcobinamide-phosphate synthase: cobD.
5) Adenosyl cobinamide phosphate => Adenosine-GDP-cobinamide. Adenosyl cobinamide phosphate + GTP <=> Adenosine-GDP-cobinamide + Diphosphate (R05222, EC 2.7.7.62). Catalysed by adenosylcobinamide kinase / adenosylcobinamide-phosphate guanylyltransferase: HLI_08675, HLI_08695.
6) New starting compound: Dimethylbenzimidazole => N1-(5-Phospho-alpha-D-ribosyl)-5,6-dimethylbenzimidazole. Reaction R04148. No gene is listed for this step.
7) N1-(5-Phospho-alpha-D-ribosyl)-5,6-dimethylbenzimidazole => alpha-Ribazole. N1-(5-Phospho-alpha-D-ribosyl)-5,6-dimethylbenzimidazole + H2O <=> alpha-Ribazole + Orthophosphate (R04594, EC 3.1.3.73). Catalysed by alpha-ribazole phosphatase: HLI_08680.
8) Adenosine-GDP-cobinamide + alpha-Ribazole => Cobamide coenzyme. Cobamide coenzyme + GMP <=> Adenosine-GDP-cobinamide + alpha-Ribazole (R05223, EC 2.7.8.26). Catalysed by adenosylcobinamide-GDP ribazoletransferase: HLI_08685.

[Reaction sequence 15 (genes listed for only part of it)]
1) Malonyl-[acyl-carrier protein] => Malonyl-[acp] methyl ester. Reaction R09543. No gene is listed for this step.
2) Malonyl-[acp] methyl ester => 3-Ketoglutaryl-[acp] methyl ester. Malonyl-[acp] methyl ester + Malonyl-[acyl-carrier protein] <=> 3-Ketoglutaryl-[acp] methyl ester + CO2 + Acyl-carrier protein (R10115, EC 2.3.1.179). Catalysed by 3-oxoacyl-[acyl-carrier-protein] synthase II: fabF (HLI_04995).
3) 3-Ketoglutaryl-[acp] methyl ester => 3-Hydroxyglutaryl-[acp] methyl ester. 3-Ketoglutaryl-[acp] methyl ester + NADPH + H+ <=> 3-Hydroxyglutaryl-[acp] methyl ester + NADP+ (R10116, EC 1.1.1.100). Catalysed by 3-oxoacyl-[acyl-carrier protein] reductase: HLI_01345, HLI_01845, HLI_08655, HLI_15380, HLI_15470, HLI_17855, HLI_19785.
4) 3-Hydroxyglutaryl-[acp] methyl ester => Enoylglutaryl-[acp] methyl ester. 3-Hydroxyglutaryl-[acp] methyl ester <=> Enoylglutaryl-[acp] methyl ester + H2O (R10117, EC 4.2.1.59). Catalysed by 3-hydroxyacyl-[acyl-carrier-protein] dehydratase: fabZ (HLI_14570).
5) Enoylglutaryl-[acp] methyl ester => Glutaryl-[acp] methyl ester. Enoylglutaryl-[acp] methyl ester + NADPH + H+ <=> Glutaryl-[acp] methyl ester + NADP+ (R10118, EC 1.3.1.10). Catalysed by enoyl-[acyl-carrier protein] reductase I: HLI_04850, HLI_07120.
6) Glutaryl-[acp] methyl ester => 3-Ketopimeloyl-[acp] methyl ester. Glutaryl-[acp] methyl ester + Malonyl-[acyl-carrier protein] <=> 3-Ketopimeloyl-[acp] methyl ester + CO2 + Acyl-carrier protein (R10119, EC 2.3.1.179). Catalysed by 3-oxoacyl-[acyl-carrier-protein] synthase II: fabF.
7) 3-Ketopimeloyl-[acp] methyl ester => 3-Hydroxypimeloyl-[acp] methyl ester. 3-Ketopimeloyl-[acp] methyl ester + NADPH + H+ <=> 3-Hydroxypimeloyl-[acp] methyl ester + NADP+ (R10120, EC 1.1.1.100). Catalysed by 3-oxoacyl-[acyl-carrier protein] reductase: HLI_01345, HLI_01845, HLI_08655, HLI_15380, HLI_15470, HLI_17855, HLI_19785.
8) 3-Hydroxypimeloyl-[acp] methyl ester => Enoylpimeloyl-[acp] methyl ester. 3-Hydroxypimeloyl-[acp] methyl ester <=> Enoylpimeloyl-[acp] methyl ester + H2O (R10121, EC 4.2.1.59). Catalysed by 3-hydroxyacyl-[acyl-carrier-protein] dehydratase: fabZ.
9) Enoylpimeloyl-[acp] methyl ester => Pimeloyl-[acyl-carrier protein] methyl ester. Enoylpimeloyl-[acp] methyl ester + NADPH + H+ <=> Pimeloyl-[acyl-carrier protein] methyl ester + NADP+ (R10122, EC 1.3.1.10). Catalysed by enoyl-[acyl-carrier protein] reductase I: HLI_04850, HLI_07120.
10) Pimeloyl-[acyl-carrier protein] methyl ester => Pimeloyl-[acyl-carrier protein]. Reaction R09725. No gene is listed for this step.

[Reaction sequence 16 (genes listed for only part of it)]
1) Sulfur-carrier protein => Adenylyl-[sulfur-carrier protein]. Reaction R07459. No gene is listed for this step.
2) Adenylyl-[sulfur-carrier protein] => Thiocarboxy-[sulfur-carrier protein]. [Enzyme]-S-sulfanylcysteine + Adenylyl-[sulfur-carrier protein] + Reduced acceptor <=> AMP + Thiocarboxy-[sulfur-carrier protein] + [Enzyme]-cysteine + Acceptor (R07461, EC 2.8.1.4). Catalysed by tRNA uracil 4-sulfurtransferase: HLI_17815.
3) New starting compound: Glycine => Iminoglycine. Glycine + Oxygen <=> Iminoglycine + Hydrogen peroxide (R07463, EC 1.4.3.19). Catalysed by glycine oxidase: thiO (HLI_03125).
4) 1-Deoxy-D-xylulose 5-phosphate + Iminoglycine + Thiocarboxy-[sulfur-carrier protein] => 2-[(2R,5Z)-2-Carboxy-4-methylthiazol-5(2H)-ylidene]ethyl phosphate. 1-Deoxy-D-xylulose 5-phosphate + Iminoglycine + Thiocarboxy-[sulfur-carrier protein] <=> 2-[(2R,5Z)-2-Carboxy-4-methylthiazol-5(2H)-ylidene]ethyl phosphate + Sulfur-carrier protein + 2 H2O (R10247, EC 2.8.1.10). Catalysed by thiazole synthase: HLI_03115.
5) 2-[(2R,5Z)-2-Carboxy-4-methylthiazol-5(2H)-ylidene]ethyl phosphate <=> 2-(2-Carboxy-4-methylthiazol-5-yl)ethyl phosphate (R09977, EC 5.3.99.10). Catalysed by thiazole tautomerase (transcriptional regulator TenI): HLI_03130.
6) New starting compound: Aminoimidazole ribotide => 4-Amino-2-methyl-5-(phosphooxymethyl)pyrimidine. Reaction R03472. No gene is listed for this step.
7) 4-Amino-2-methyl-5-(phosphooxymethyl)pyrimidine => 4-Amino-5-hydroxymethyl-2-methylpyrimidine diphosphate. ATP + 4-Amino-2-methyl-5-(phosphooxymethyl)pyrimidine <=> ADP + 4-Amino-5-hydroxymethyl-2-methylpyrimidine diphosphate (R04509, EC 2.7.4.7). Catalysed by hydroxymethylpyrimidine/phosphomethylpyrimidine kinase: thiD (HLI_13315).
8) 4-Amino-5-hydroxymethyl-2-methylpyrimidine diphosphate + 2-(2-Carboxy-4-methylthiazol-5-yl)ethyl phosphate => Thiamin monophosphate. 4-Amino-5-hydroxymethyl-2-methylpyrimidine diphosphate + 2-(2-Carboxy-4-methylthiazol-5-yl)ethyl phosphate <=> Thiamin monophosphate + Diphosphate + CO2 (R10712, EC 2.5.1.3). Catalysed by thiamine-phosphate pyrophosphorylase: HLI_13325.
9) Thiamin monophosphate => Thiamin diphosphate. ATP + Thiamin monophosphate <=> ADP + Thiamin diphosphate (R00617, EC 2.7.4.16). Catalysed by thiamine-monophosphate kinase: thiL (HLI_09405).

[Reaction sequence 17]
1) L-Glutamine => Carbamoyl phosphate. 2 ATP + L-Glutamine + HCO3- + H2O <=> 2 ADP + Orthophosphate + L-Glutamate + Carbamoyl phosphate (R00575, EC 6.3.5.5). Catalysed by carbamoyl-phosphate synthase large subunit: HLI_02070, HLI_15215; carbamoyl-phosphate synthase small subunit: HLI_02075, HLI_13480.
2) Carbamoyl phosphate => N-Carbamoyl-L-aspartate. Carbamoyl phosphate + L-Aspartate <=> Orthophosphate + N-Carbamoyl-L-aspartate (R01397, EC 2.1.3.2). Catalysed by aspartate carbamoyltransferase catalytic subunit: HLI_02085.
3) N-Carbamoyl-L-aspartate => (S)-Dihydroorotate. (S)-Dihydroorotate + H2O <=> N-Carbamoyl-L-aspartate (R01993, EC 3.5.2.3). Catalysed by dihydroorotase: HLI_02080.
4) (S)-Dihydroorotate => Orotate. (S)-Dihydroorotate + NAD+ <=> Orotate + H+ + NADH (R01869, EC 1.3.1.14). Catalysed by dihydroorotate dehydrogenase electron transfer subunit: HLI_02065; dihydroorotate dehydrogenase (NAD+) catalytic subunit: HLI_02060.
5) Orotate + 5-Phospho-alpha-D-ribose 1-diphosphate => Orotidine 5'-phosphate. Orotidine 5'-phosphate + Diphosphate <=> Orotate + 5-Phospho-alpha-D-ribose 1-diphosphate (R01870, EC 2.4.2.10). Catalysed by orotate phosphoribosyltransferase: HLI_02050.
6) Orotidine 5'-phosphate => UMP. Orotidine 5'-phosphate <=> UMP + CO2 (R00965, EC 4.1.1.23). Catalysed by orotidine-5'-phosphate decarboxylase: HLI_02055.

[Reaction sequence 18 (genes listed for only part of it)]
1) L-Tryptophan => L-Formylkynurenine. L-Tryptophan + Oxygen <=> L-Formylkynurenine (R00678, EC 1.13.11.11). Catalysed by tryptophan 2,3-dioxygenase: kynA (HLI_13800).
2) L-Formylkynurenine => L-Kynurenine. L-Formylkynurenine + H2O <=> Formate + L-Kynurenine (R01959, EC 3.5.1.9). Catalysed by arylformamidase: kynB (HLI_13965).
3) L-Kynurenine => 3-Hydroxy-L-kynurenine. Reaction R01960. No gene is listed for this step.
4) 3-Hydroxy-L-kynurenine => 3-Hydroxyanthranilate. 3-Hydroxy-L-kynurenine + H2O <=> 3-Hydroxyanthranilate + L-Alanine (R02668, EC 3.7.1.3). Catalysed by kynureninase: kynU (HLI_13970).
5) 3-Hydroxyanthranilate => 2-Amino-3-carboxymuconate semialdehyde. Reaction R02665. No gene is listed for this step.
6) 2-Amino-3-carboxymuconate semialdehyde => Quinolinate. Quinolinate + H2O <=> 2-Amino-3-carboxymuconate semialdehyde (R04293). Non-enzymatic.
7) Quinolinate => Nicotinate D-ribonucleotide. Reaction R03348 (HLI_10155), as in step 3 of reaction sequence 6.
8) Nicotinate D-ribonucleotide => Deamino-NAD+. Reaction R03005 (nadD), as in step 4 of reaction sequence 6.
9) Deamino-NAD+ => NAD+. Reaction R00189 (nadE), as in step 5 of reaction sequence 6.

[Reaction sequence 19 (genes listed for only part of it)]
1) UMP <=> UDP. ATP + UMP <=> ADP + UDP (R00158, EC 2.7.4.22). Catalysed by uridylate kinase: HLI_01525, HLI_05670.
2) UDP <=> UTP. ATP + UDP <=> ADP + UTP (R00156, EC 2.7.4.6). Catalysed by nucleoside-diphosphate kinase: HLI_00475.
3) UTP => CTP. Reaction R00571 or R00573. No gene is listed for this step.
4) CTP <=> CDP. ATP + CDP <=> ADP + CTP (R00570, EC 2.7.4.6). Catalysed by nucleoside-diphosphate kinase: HLI_00475.

[Further reactions]
* 2-Methoxy-6-all-trans-polyprenyl-1,4-benzoquinol => 5-Methoxy-2-methyl-3-(all-trans-polyprenyl)benzene-1,4-diol. S-Adenosyl-L-methionine + 2-Methoxy-6-all-trans-polyprenyl-1,4-benzoquinol <=> S-Adenosyl-L-homocysteine + 5-Methoxy-2-methyl-3-(all-trans-polyprenyl)benzene-1,4-diol (R09737, EC 2.1.1.201). Catalysed by demethylmenaquinone methyltransferase / 2-methoxy-6-polyprenyl-1,4-benzoquinol methylase: HLI_00465.
* D-Fructose 6-phosphate => D-Mannose 6-phosphate. D-Mannose 6-phosphate <=> D-Fructose 6-phosphate (R00772, EC 5.3.1.8). Catalysed by mannose-6-phosphate isomerase: manA (HLI_14940).
* D-Glucose 1-phosphate => UDP-glucose. UTP + D-Glucose 1-phosphate <=> Diphosphate + UDP-glucose (R00289, EC 2.7.7.9). Catalysed by UTP--glucose-1-phosphate uridylyltransferase: galU (HLI_15750).
* Thiamine => Thiamin diphosphate. ATP + Thiamine <=> AMP + Thiamin diphosphate (R00619, EC 2.7.6.2). Catalysed by thiamine pyrophosphokinase: HLI_01965.
* (2R)-O-Phospho-3-sulfolactate => (2R)-3-Sulfolactate. (2R)-O-Phospho-3-sulfolactate + H2O <=> (2R)-3-Sulfolactate + Orthophosphate (R05789, EC 3.1.3.71). Catalysed by 2-phosphosulfolactate phosphatase: HLI_06950, HLI_15715.
* 3-Aminopropanal => beta-Alanine. 3-Aminopropanal + NAD+ + H2O <=> beta-Alanine + NADH + H+ (R00904, EC 1.2.1.3). Catalysed by aldehyde dehydrogenase (NAD+): HLI_06690, HLI_15475, HLI_19650.
* [Lipoyl-carrier protein E2]-N6-octanoyl-L-lysine => Enzyme N6-(dihydrolipoyl)lysine. [Lipoyl-carrier protein E2]-N6-octanoyl-L-lysine + [Fe-S] cluster scaffold protein carrying a [4Fe-4S]2+ cluster + 2 S-Adenosyl-L-methionine + 2 Reduced [2Fe-2S] ferredoxin + 8 H+ <=> Enzyme N6-(dihydrolipoyl)lysine + [Fe-S] cluster scaffold protein + 2 Hydrogen sulfide + 4 Fe2+ + 2 L-Methionine + 2 5'-Deoxyadenosine + 2 Oxidized [2Fe-2S] ferredoxin (R12423, EC 2.8.1.8). Catalysed by lipoyl synthase: lipA.
* D-Ribose 5-phosphate + D-Glyceraldehyde 3-phosphate + L-Glutamine => Pyridoxal phosphate. D-Ribose 5-phosphate + D-Glyceraldehyde 3-phosphate + L-Glutamine <=> Pyridoxal phosphate + L-Glutamate + 3 H2O + Orthophosphate (R10089, EC 4.3.3.6). Catalysed by pyridoxal 5'-phosphate synthase pdxS subunit: HLI_11915; pyridoxal 5'-phosphate synthase pdxT subunit: HLI_11910.
* Chorismate => 4-Amino-4-deoxychorismate. Chorismate + L-Glutamine <=> 4-Amino-4-deoxychorismate + L-Glutamate (R01716, EC 2.6.1.85). Catalysed by para-aminobenzoate synthetase component II: HLI_13565; para-aminobenzoate synthetase / 4-amino-4-deoxychorismate lyase: pabB (HLI_13570).
* 4-Amino-4-deoxychorismate => 4-Aminobenzoate. 4-Amino-4-deoxychorismate <=> 4-Aminobenzoate + Pyruvate (R05553, EC 4.1.3.38). Catalysed by para-aminobenzoate synthetase / 4-amino-4-deoxychorismate lyase: pabB.
* Phylloquinone => Phylloquinol. Phylloquinone + NADH + H+ <=> Phylloquinol + NAD+ (R03816, EC 1.6.5.2). Catalysed by NAD(P)H dehydrogenase (quinone): HLI_05515.
* Heme => Heme O. Heme + H2O + trans,trans-Farnesyl diphosphate <=> Heme O + Diphosphate (R07411, EC 2.5.1.141). Catalysed by heme o synthase: HLI_02395.
* Heme O => Heme A. Heme O + H2O + 2 Acceptor <=> Heme A + 2 Reduced acceptor (R07412, EC 1.17.99.9). Catalysed by heme a synthase: HLI_16695.
* GTP => 7,8-Dihydroneopterin 3'-triphosphate. GTP + H2O <=> 7,8-Dihydroneopterin 3'-triphosphate + Formate (R00424, EC 3.5.4.16). Catalysed by GTP cyclohydrolase IB: HLI_01110.
* 7,8-Dihydroneopterin 3'-triphosphate => 6-Pyruvoyltetrahydropterin. 7,8-Dihydroneopterin 3'-triphosphate <=> 6-Pyruvoyltetrahydropterin + Triphosphate (R04286, EC 4.2.3.12). Catalysed by 6-pyruvoyltetrahydropterin/6-carboxytetrahydropterin synthase: queD (HLI_06430).
* 4-Methyl-5-(2-phosphooxyethyl)thiazole + 4-Amino-5-hydroxymethyl-2-methylpyrimidine diphosphate => Thiamin monophosphate. 4-Amino-5-hydroxymethyl-2-methylpyrimidine diphosphate + 4-Methyl-5-(2-phosphooxyethyl)thiazole <=> Diphosphate + Thiamin monophosphate (R03223, EC 2.5.1.3). Catalysed by thiamine-phosphate pyrophosphorylase: HLI_13325.
* Menaquinone => Menaquinol. Menaquinone + H+ + NADH <=> Menaquinol + NAD+ (R02964, EC 1.6.5.2). Catalysed by NAD(P)H dehydrogenase (quinone): HLI_05515.
* NAD+ => NADP+. ATP + NAD+ <=> ADP + NADP+ (R00104, EC 2.7.1.23). Catalysed by NAD+ kinase: HLI_04875, HLI_17825.
* Dihydrofolate <=> Folate. Dihydrofolate + NAD+ <=> Folate + NADH + H+ (R02235, EC 1.5.1.3). Catalysed by dihydrofolate reductase: HLI_00800.
* Folate => Tetrahydrofolate. Tetrahydrofolate + 2 NAD+ <=> Folate + 2 NADH + 2 H+ (R00937, EC 1.5.1.3). Catalysed by dihydrofolate reductase: HLI_00800.
* Tetrahydrofolate <=> THF-L-glutamate. ATP + Tetrahydrofolate + L-Glutamate <=> ADP + Orthophosphate + THF-L-glutamate (R00942, EC 6.3.2.17). Catalysed by dihydrofolate synthase / folylpolyglutamate synthase: HLI_18375.
* Folate => Tetrahydrofolate. Tetrahydrofolate + 2 NADP+ <=> Folate + 2 NADPH + 2 H+ (R00940, EC 1.5.1.3). Catalysed by dihydrofolate reductase: HLI_00800.
* Dihydrofolate <=> Folate. Dihydrofolate + NADP+ <=> Folate + NADPH + H+ (R02236, EC 1.5.1.3). Catalysed by dihydrofolate reductase: HLI_00800.
* UDP-glucuronate <=> UDP-D-galacturonate (R01385, EC 5.1.3.6). Catalysed by UDP-glucuronate 4-epimerase: HLI_15170.
* Thiamine => 5-(2-Hydroxyethyl)-4-methylthiazole + 4-Amino-5-hydroxymethyl-2-methylpyrimidine. Thiamine + H2O <=> 4-Amino-5-hydroxymethyl-2-methylpyrimidine + 5-(2-Hydroxyethyl)-4-methylthiazole + H+ (R02133, EC 3.5.99.2). Catalysed by thiaminase (transcriptional activator TenA): tenA (HLI_13310).
* 4-Amino-5-hydroxymethyl-2-methylpyrimidine => 4-Amino-2-methyl-5-(phosphooxymethyl)pyrimidine. ATP + 4-Amino-5-hydroxymethyl-2-methylpyrimidine <=> ADP + 4-Amino-2-methyl-5-(phosphooxymethyl)pyrimidine (R03471, EC 2.7.1.49). Catalysed by hydroxymethylpyrimidine/phosphomethylpyrimidine kinase: thiD.
* 5-(2-Hydroxyethyl)-4-methylthiazole => 4-Methyl-5-(2-phosphooxyethyl)thiazole. ATP + 5-(2-Hydroxyethyl)-4-methylthiazole <=> ADP + 4-Methyl-5-(2-phosphooxyethyl)thiazole (R04448, EC 2.7.1.50). Catalysed by hydroxyethylthiazole kinase: HLI_13320.
* Enzyme N6-(dihydrolipoyl)lysine <=> Enzyme N6-(lipoyl)lysine. Enzyme N6-(dihydrolipoyl)lysine + NAD+ <=> Enzyme N6-(lipoyl)lysine + NADH + H+ (R07618, EC 1.8.1.4). Catalysed by dihydrolipoyl dehydrogenase: lpdA (HLI_02565), lpdA (HLI_19565).
* Pyridoxal <=> Pyridoxal phosphate. ATP + Pyridoxal <=> ADP + Pyridoxal phosphate (R00174, EC 2.7.1.35). Catalysed by pyridoxine kinase: thiD (HLI_13630).
* L-Methionine => S-Adenosyl-L-methionine. Orthophosphate + Diphosphate + S-Adenosyl-L-methionine <=> ATP + L-Methionine + H2O (R00177, EC 2.5.1.6). Catalysed by S-adenosylmethionine synthetase: HLI_17520.
* Nicotinate => Nicotinate D-ribonucleotide. Nicotinate D-ribonucleotide + Diphosphate + ADP + Orthophosphate <=> Nicotinate + 5-Phospho-alpha-D-ribose 1-diphosphate + ATP + H2O + H+ (R01724, EC 6.3.4.21). Catalysed by nicotinate phosphoribosyltransferase: HLI_17700.
* Cob(I)alamin => Cobamide coenzyme. ATP + Cob(I)alamin <=> Triphosphate + Cobamide coenzyme (R01492, EC 2.5.1.17). Catalysed by cob(I)alamin adenosyltransferase: HLI_06200, HLI_08670.
* Pyridoxine <=> Pyridoxine phosphate. ATP + Pyridoxine <=> ADP + Pyridoxine phosphate (R01909, EC 2.7.1.35). Catalysed by pyridoxine kinase: thiD.
* L-Cysteine => [Enzyme]-S-sulfanylcysteine. [Enzyme]-cysteine + L-Cysteine <=> [Enzyme]-S-sulfanylcysteine + L-Alanine (R07460, EC 2.8.1.7). Catalysed by cysteine desulfurase: HLI_10145, HLI_17810, HLI_18705.
* Octanoic acid => [Lipoyl-carrier protein E2]-N6-octanoyl-L-lysine. ATP + Octanoic acid + Lipoyl-carrier protein E2 <=> [Lipoyl-carrier protein E2]-N6-octanoyl-L-lysine + AMP + Diphosphate (R12429, EC 6.3.1.20). Catalysed by lipoate---protein ligase: HLI_05225.
* 7,8-Dihydrobiopterin => Tetrahydrobiopterin. Tetrahydrobiopterin + NADP+ <=> 7,8-Dihydrobiopterin + NADPH + H+ (R11765, EC 1.5.1.3). Catalysed by dihydrofolate reductase: HLI_00800.
* THF-polyglutamate <=> THF-polyglutamate. ATP + THF-polyglutamate(n) + L-Glutamate <=> ADP + Orthophosphate + THF-polyglutamate(n+1) (R04241, EC 6.3.2.17). Catalysed by dihydrofolate synthase / folylpolyglutamate synthase: HLI_18375.

The pathway described above: Biosynthesis of cofactors - Halobacillus litoralis
KEGG pathway hli01240

[Modules complete in this genome]
* Riboflavin biosynthesis, plants and bacteria, GTP => riboflavin/FMN/FAD (M00125)
* Tetrahydrofolate biosynthesis, GTP => THF (M00126)
* Adenine ribonucleotide biosynthesis, IMP => ADP,ATP (M00049)
* C1-unit interconversion, prokaryotes (M00140)
* NAD biosynthesis, aspartate => quinolinate => NAD (M00115)
* Menaquinone biosynthesis, chorismate (+ polyprenyl-PP) => menaquinol (M00116)
* Pantothenate biosynthesis, valine/L-aspartate => pantothenate (M00119)
* Coenzyme A biosynthesis, pantothenate => CoA (M00120)
* Siroheme biosynthesis, glutamyl-tRNA => siroheme (M00846)
* Lipoic acid biosynthesis, animals and bacteria, octanoyl-ACP => dihydrolipoyl-H => dihydrolipoyl-E2 (M00883)
* Molybdenum cofactor biosynthesis, GTP => molybdenum cofactor (M00880)
* Heme biosynthesis, bacteria, glutamyl-tRNA => coproporphyrin III => heme (M00926)
* Pyridoxal phosphate biosynthesis, R5P + glyceraldehyde-3P + glutamine => pyridoxal-P (M00916)
